One subsystem of SRR9274793.asm1 (Gibbons-Lab/2021_microbiome_course_data), a genome-scale metabolic model of an organism or community that the file does not name: 95 reactions and 10 genes.
The model file names no subsystems; reactions are grouped by the subsystem or pathway that their identifiers have in BiGG, VMH, KEGG or MetaCyc, so a group may be only a fragment of its pathway.

1. 2-acyl-glycerophospho-ethanolamine acyltransferase (n-C14:0)
   2-Acyl-sn-glycero-3-phosphoethanolamine (n-C14:0) + ATP + Tetradecanoate (n-C14:0) -> AMP + Phosphatidylethanolamine (ditetradecanoyl, n-C14:0) + Diphosphate  (cytosol)
   Genes: k141_58_1
   MetaNetX MNXR94758

2. 2-acyl-glycerophospho-ethanolamine acyltransferase (n-C16:0), EC 2.3.1.40
   2-Acyl-sn-glycero-3-phosphoethanolamine (n-C16:0) + ATP + Hexadecanoate (n-C16:0) -> AMP + Phosphatidylethanolamine (dihexadecanoyl, n-C16:0) + Diphosphate  (cytosol)
   Genes: k141_58_1
   MetaNetX MNXR94760

3. 2-acyl-glycerophospho-ethanolamine acyltransferase (n-C18:0), EC 2.3.1.40
   2-Acyl-sn-glycero-3-phosphoethanolamine (n-C18:0) + ATP + Octadecanoate (n-C18:0) -> AMP + Phosphatidylethanolamine (dioctadecanoyl, n-C18:0) + Diphosphate  (cytosol)
   Genes: k141_58_1
   MetaNetX MNXR94762

4. 2-acyl-glycerophospho-ethanolamine acyltransferase (n-C18:1)
   2-Acyl-sn-glycero-3-phosphoethanolamine (n-C18:1) + ATP + Octadecenoate (n-C18:1) -> AMP + Phosphatidylethanolamine (dioctadec-11-enoyl, n-C18:1) + Diphosphate  (cytosol)
   Genes: k141_58_1
   MetaNetX MNXR94763

5. 2-acyl-glycerophospho-glycerol acyltransferase (n-C14:0)
   2-Acyl-sn-glycero-3-phosphoglycerol (n-C14:0) + ATP + Tetradecanoate (n-C14:0) -> AMP + Phosphatidylglycerol (ditetradecanoyl, n-C14:0) + Diphosphate  (cytosol)
   Genes: k141_58_1
   MetaNetX MNXR94772

6. 2-acyl-glycerophospho-glycerol acyltransferase (n-C16:0)
   2-Acyl-sn-glycero-3-phosphoglycerol (n-C16:0) + ATP + Hexadecanoate (n-C16:0) -> AMP + Phosphatidylglycerol (dihexadecanoyl, n-C16:0) + Diphosphate  (cytosol)
   Genes: k141_58_1
   MetaNetX MNXR94774

7. Cardiolipin synthase (n-C16:0)
   2 Phosphatidylglycerol (dihexadecanoyl, n-C16:0) <-> Cardiolipin (tetrahexadecanoyl, n-C16:0) + Glycerol  (cytosol)
   MetaNetX MNXR96784

8. CLS
   CDP-1,2-dihexadecanoylglycerol + Phosphatidylglycerol (dihexadecanoyl, n-C16:0) <-> Cardiolipin (tetrahexadecanoyl, n-C16:0) + CMP + H+  (cytosol)

9. 2-acyl-glycerophospho-glycerol acyltransferase (n-C18:0)
   2-Acyl-sn-glycero-3-phosphoglycerol (n-C18:0) + ATP + Octadecanoate (n-C18:0) -> AMP + Phosphatidylglycerol (dioctadecanoyl, n-C18:0) + Diphosphate  (cytosol)
   Genes: k141_58_1
   MetaNetX MNXR94776

10. 2-acyl-glycerophospho-glycerol acyltransferase (n-C18:1)
   2-Acyl-sn-glycero-3-phosphoglycerol (n-C18:1) + ATP + Octadecenoate (n-C18:1) -> AMP + Phosphatidylglycerol (dioctadec-11-enoyl, n-C18:1) + Diphosphate  (cytosol)
   Genes: k141_58_1
   MetaNetX MNXR94777

11. Acyl-(acyl carrier protein):phosphate acyltransferase (C12:0)
   Dodecanoyl-ACP (n-C12:0ACP) + H+ + Phosphate -> Acyl carrier protein + Dodecanoly-phosphate (n-C12:0)  (cytosol)
   MetaNetX MNXR95395

12. Acylphosphatase (C12:0)
   Dodecanoly-phosphate (n-C12:0) + H2O -> Dodecanoate (n-C12:0) + 2 H+ + Phosphate  (cytosol)
   Genes: k141_177_36
   MetaNetX MNXR95876

13. 2-acyl-glycerophospho-ethanolamine acyltransferase (n-C12:0)
   2-Acyl-sn-glycero-3-phosphoethanolamine (n-C12:0) + ATP + Dodecanoate (n-C12:0) -> AMP + Phosphatidylethanolamine (didodecanoyl, n-C12:0) + Diphosphate  (cytosol)
   Genes: k141_58_1
   MetaNetX MNXR94757

14. 2-acyl-glycerophospho-glycerol acyltransferase (n-C12:0)
   2-Acyl-sn-glycero-3-phosphoglycerol (n-C12:0) + ATP + Dodecanoate (n-C12:0) -> AMP + Phosphatidylglycerol (didodecanoyl, n-C12:0) + Diphosphate  (cytosol)
   Genes: k141_58_1
   MetaNetX MNXR94771

15. Acyl-(acyl carrier protein):phosphate acyltransferase (C14:1)
   H+ + Phosphate + Cis-tetradec-7-enoyl-[acyl-carrier protein] (n-C14:1) -> Acyl carrier protein + Tetradecanoyl-phosphate (n-C14:1)  (cytosol)
   MetaNetX MNXR95397

16. Acylphosphatase (C14:1)
   H2O + Tetradecanoyl-phosphate (n-C14:1) -> 2 H+ + Phosphate + Tetradecenoate (n-C14:1)  (cytosol)
   Genes: k141_177_36
   MetaNetX MNXR95878

17. 2-acyl-glycerophospho-ethanolamine acyltransferase (n-C14:1)
   2-Acyl-sn-glycero-3-phosphoethanolamine (n-C14:1) + ATP + Tetradecenoate (n-C14:1) -> AMP + Phosphatidylethanolamine (ditetradec-7-enoyl, n-C14:1) + Diphosphate  (cytosol)
   Genes: k141_58_1
   MetaNetX MNXR94759

18. 2-acyl-glycerophospho-glycerol acyltransferase (n-C14:1)
   2-Acyl-sn-glycero-3-phosphoglycerol (n-C14:1) + ATP + Tetradecenoate (n-C14:1) -> AMP + Phosphatidylglycerol (ditetradec-7-enoyl, n-C14:1) + Diphosphate  (cytosol)
   Genes: k141_58_1
   MetaNetX MNXR94773

19. Acyl-(acyl carrier protein):phosphate acyltransferase (C16:1)
   H+ + Cis-hexadec-9-enoyl-[acyl-carrier protein] (n-C16:1) + Phosphate -> Acyl carrier protein + Hexadecanoyl-phosphate (n-C16:1)  (cytosol)
   MetaNetX MNXR95399

20. Acylphosphatase (C16:1)
   H2O + Hexadecanoyl-phosphate (n-C16:1) -> 2 H+ + Hexadecenoate (n-C16:1) + Phosphate  (cytosol)
   Genes: k141_177_36
   MetaNetX MNXR95880

21. 2-acyl-glycerophospho-ethanolamine acyltransferase (n-C16:1)
   2-Acyl-sn-glycero-3-phosphoethanolamine (n-C16:1) + ATP + Hexadecenoate (n-C16:1) -> AMP + Phosphatidylethanolamine (dihexadec-9enoyl, n-C16:1) + Diphosphate  (cytosol)
   Genes: k141_58_1
   MetaNetX MNXR94761

22. 2-acyl-glycerophospho-glycerol acyltransferase (n-C16:1)
   2-Acyl-sn-glycero-3-phosphoglycerol (n-C16:1) + ATP + Hexadecenoate (n-C16:1) -> AMP + Phosphatidylglycerol (dihexadec-9-enoyl, n-C16:1) + Diphosphate  (cytosol)
   Genes: k141_58_1
   MetaNetX MNXR94775

23. Aldose reductase (acetol)
   Acetol cytosol + H+ + NADH -> (R)-Propane-1,2-diol + NAD+  (cytosol)
   Genes: k141_197_15
   MetaNetX MNXR95790

24. Diacylglycerol kinase (n-C14:0)
   1,2-Diacyl-sn-glycerol (ditetradecanoyl, n-C14:0) + ATP -> ADP + H+ + 1,2-ditetradecanoyl-sn-glycerol 3-phosphate  (cytosol)
   MetaNetX MNXR97092

25. CDP-diacylglycerol synthetase (n-C14:0), EC 2.7.7.41
   CTP + H+ + 1,2-ditetradecanoyl-sn-glycerol 3-phosphate -> CDP-1,2-ditetradecanoylglycerol + Diphosphate  (cytosol)
   Genes: k141_156_14
   MetaNetX MNXR97155

26. Phosphatidylglycerol synthase (n-C14:0)
   CDP-1,2-ditetradecanoylglycerol + Glycerol 3-phosphate -> CMP + H+ + Phosphatidylglycerophosphate (ditetradecanoyl, n-C14:0)  (cytosol)
   Genes: k141_109_11 or k141_118_17
   MetaNetX MNXR102590

27. Diacylglycerol kinase (n-C14:1)
   1,2-Diacyl-sn-glycerol (ditetradec-7-enoyl, n-C14:1) + ATP -> ADP + H+ + 1,2-ditetradec-7-enoyl-sn-glycerol 3-phosphate  (cytosol)
   MetaNetX MNXR97093

28. CDP-diacylglycerol synthetase (n-C14:1), EC 2.7.7.41
   CTP + H+ + 1,2-ditetradec-7-enoyl-sn-glycerol 3-phosphate -> CDP-1,2-ditetradec-7-enoylglycerol + Diphosphate  (cytosol)
   Genes: k141_156_14
   MetaNetX MNXR97156

29. Phosphatidylglycerol synthase (n-C14:1)
   CDP-1,2-ditetradec-7-enoylglycerol + Glycerol 3-phosphate -> CMP + H+ + Phosphatidylglycerophosphate (ditetradec-7-enoyl, n-C14:1)  (cytosol)
   Genes: k141_109_11 or k141_118_17
   MetaNetX MNXR102591

30. Diacylglycerol kinase (n-C16:0), EC 2.7.1.107
   1,2-Diacyl-sn-glycerol (dihexadecanoyl, n-C16:0) + ATP -> ADP + H+ + 1,2-dihexadecanoyl-sn-glycerol 3-phosphate  (cytosol)
   Genes: k141_130_8
   MetaNetX MNXR97094

31. CDP-diacylglycerol synthetase (n-C16:0), EC 2.7.7.41
   CTP + H+ + 1,2-dihexadecanoyl-sn-glycerol 3-phosphate -> CDP-1,2-dihexadecanoylglycerol + Diphosphate  (cytosol)
   Genes: k141_156_14
   MetaNetX MNXR97157

32. CDPPT160
   CDP-1,2-dihexadecanoylglycerol + Myo-Inositol -> CMP + H+ + Phosphatidyl 1D myo inositol  (cytosol)
   MetaNetX MNXR96560

33. Phosphatidylglycerol synthase (n-C16:0), EC 2.7.8.5
   CDP-1,2-dihexadecanoylglycerol + Glycerol 3-phosphate -> CMP + H+ + Phosphatidylglycerophosphate (dihexadecanoyl, n-C16:0)  (cytosol)
   Genes: k141_109_11 or k141_118_17
   MetaNetX MNXR102592

34. Diacylglycerol kinase (n-C16:1)
   1,2-Diacyl-sn-glycerol (dihexadec-9-enoyl, n-C16:1) + ATP -> ADP + H+ + 1,2-dihexadec-9-enoyl-sn-glycerol 3-phosphate  (cytosol)
   MetaNetX MNXR97097

35. CDP-diacylglycerol synthetase (n-C16:1), EC 2.7.7.41
   CTP + H+ + 1,2-dihexadec-9-enoyl-sn-glycerol 3-phosphate -> CDP-1,2-dihexadec-9-enoylglycerol + Diphosphate  (cytosol)
   Genes: k141_156_14
   MetaNetX MNXR97159

36. Phosphatidylglycerol synthase (n-C16:1), EC 2.7.8.5
   CDP-1,2-dihexadec-9-enoylglycerol + Glycerol 3-phosphate -> CMP + H+ + Phosphatidylglycerophosphate (dihexadec-9-enoyl, n-C16:1)  (cytosol)
   Genes: k141_109_11 or k141_118_17
   MetaNetX MNXR102594

37. Diacylglycerol kinase (n-C18:0)
   1,2-Diacyl-sn-glycerol (dioctadecanoyl, n-C18:0) + ATP -> ADP + H+ + 1,2-dioctadecanoyl-sn-glycerol 3-phosphate  (cytosol)
   MetaNetX MNXR97098

38. CDP-diacylglycerol synthetase (n-C18:0), EC 2.7.7.41
   CTP + H+ + 1,2-dioctadecanoyl-sn-glycerol 3-phosphate -> CDP-1,2-dioctadecanoylglycerol + Diphosphate  (cytosol)
   Genes: k141_156_14
   MetaNetX MNXR97160

39. Phosphatidylglycerol synthase (n-C18:0), EC 2.7.8.5
   CDP-1,2-dioctadecanoylglycerol + Glycerol 3-phosphate -> CMP + H+ + Phosphatidylglycerophosphate (dioctadecanoyl, n-C18:0)  (cytosol)
   Genes: k141_109_11 or k141_118_17
   MetaNetX MNXR102595

40. Diacylglycerol kinase (n-C18:1)
   1,2-Diacyl-sn-glycerol (dioctadec-11-enoyl, n-C18:1) + ATP -> ADP + H+ + 1,2-dioctadec-11-enoyl-sn-glycerol 3-phosphate  (cytosol)
   MetaNetX MNXR97100

41. CDP-diacylglycerol synthetase (n-C18:1), EC 2.7.7.41
   CTP + H+ + 1,2-dioctadec-11-enoyl-sn-glycerol 3-phosphate -> CDP-1,2-dioctadec-11-enoylglycerol + Diphosphate  (cytosol)
   Genes: k141_156_14
   MetaNetX MNXR97161

42. Phosphatidylglycerol synthase (n-C18:1), EC 2.7.8.5
   CDP-1,2-dioctadec-11-enoylglycerol + Glycerol 3-phosphate -> CMP + H+ + Phosphatidylglycerophosphate (dioctadec-11-enoyl, n-C18:1)  (cytosol)
   Genes: k141_109_11 or k141_118_17
   MetaNetX MNXR102596

43. Glycerol 3 phosphate dehydrogenase  NAD, EC 1.1.1.8, 1.1.1.94
   Dihydroxyacetone phosphate + H+ + NADH <-> Glycerol 3-phosphate + NAD+  (cytosol)
   Genes: k141_98_128
   Rhea 11092, 11093; KEGG R00842; MetaNetX MNXR99876

44. Glycerol-3-phosphate acyltransferase (C12:0), EC 2.3.1.15
   Dodecanoyl-ACP (n-C12:0ACP) + Glycerol 3-phosphate -> 1-dodecanoyl-sn-glycerol 3-phosphate + Acyl carrier protein  (cytosol)
   MetaNetX MNXR99854

45. 1-tetradecanoyl-sn-glycerol 3-phosphate O-acyltransferase (n-C12:0), EC 2.3.1.51
   1-dodecanoyl-sn-glycerol 3-phosphate + Dodecanoyl-ACP (n-C12:0ACP) -> Acyl carrier protein + 1,2-didodecanoyl-sn-glycerol 3-phosphate  (cytosol)
   Genes: k141_118_3
   MetaNetX MNXR95558

46. CDP-diacylglycerol synthetase (n-C12:0), EC 2.7.7.41
   CTP + H+ + 1,2-didodecanoyl-sn-glycerol 3-phosphate -> CDP-1,2-didodecanoylglycerol + Diphosphate  (cytosol)
   Genes: k141_156_14
   MetaNetX MNXR97154

47. Phosphatidylglycerol synthase (n-C12:0), EC 2.7.8.5
   CDP-1,2-didodecanoylglycerol + Glycerol 3-phosphate -> CMP + H+ + Phosphatidylglycerophosphate (didodecanoyl, n-C12:0)  (cytosol)
   Genes: k141_109_11 or k141_118_17
   MetaNetX MNXR102589

48. Glycerol-3-phosphate acyltransferase (C14:1), EC 2.3.1.15
   Glycerol 3-phosphate + Cis-tetradec-7-enoyl-[acyl-carrier protein] (n-C14:1) -> 1-tetradec-7-enoyl-sn-glycerol 3-phosphate + Acyl carrier protein  (cytosol)
   MetaNetX MNXR99856

49. 1-tetradec-7-enoyl-sn-glycerol 3-phosphate O-acyltransferase (n-C14:1), EC 2.3.1.51
   1-tetradec-7-enoyl-sn-glycerol 3-phosphate + Cis-tetradec-7-enoyl-[acyl-carrier protein] (n-C14:1) -> Acyl carrier protein + 1,2-ditetradec-7-enoyl-sn-glycerol 3-phosphate  (cytosol)
   Genes: k141_118_3
   MetaNetX MNXR95560

50. Glycerol-3-phosphate acyltransferase (C16:1), EC 2.3.1.15
   Glycerol 3-phosphate + Cis-hexadec-9-enoyl-[acyl-carrier protein] (n-C16:1) -> 1-hexadec-9-enoyl-sn-glycerol 3-phosphate + Acyl carrier protein  (cytosol)
   MetaNetX MNXR99859

51. 1-hexadec-7-enoyl-sn-glycerol 3-phosphate O-acyltransferase (n-C16:1), EC 2.3.1.51
   1-hexadec-9-enoyl-sn-glycerol 3-phosphate + Cis-hexadec-9-enoyl-[acyl-carrier protein] (n-C16:1) -> Acyl carrier protein + 1,2-dihexadec-9-enoyl-sn-glycerol 3-phosphate  (cytosol)
   Genes: k141_118_3
   MetaNetX MNXR95564

52. Glycerophosphodiester phosphodiesterase (Glycerophosphocholine), EC 3.1.4.2, 3.1.4.46
   Sn-Glycero-3-phosphocholine + H2O -> Choline + Glycerol 3-phosphate + H+  (cytosol)
   Genes: k141_24_39
   Rhea 16061, 16062; KEGG R01030; MetaNetX MNXR100410

53. Glycerophosphodiester phosphodiesterase (Glycerophosphoethanolamine), EC 3.1.4.2, 3.1.4.46
   Sn-Glycero-3-phosphoethanolamine + H2O -> Ethanolamine + Glycerol 3-phosphate + H+  (cytosol)
   Genes: k141_24_39
   Rhea 29319, 29320; KEGG R01470; MetaNetX MNXR100411

54. Glycerophosphodiester phosphodiesterase (Glycerophosphoserine), EC 3.1.4.46
   Glycerophosphoserine + H2O -> Glycerol 3-phosphate + H+ + L-Serine  (cytosol)
   Genes: k141_24_39
   Rhea 29875, 29876; MetaNetX MNXR100412

55. Glycerophosphodiester phosphodiesterase (Glycerophosphoinositol), EC 3.1.4.44
   Sn-Glycero-3-phospho-1-inositol + H2O -> Glycerol 3-phosphate + H+ + Myo-Inositol  (cytosol)
   Genes: k141_24_39
   Rhea 16501, 16502; KEGG R01193; MetaNetX MNXR100414

56. Lysophospholipase L2 (2-acylglycerophosphoglycerol, n-C14:1)
   2-Acyl-sn-glycero-3-phosphoglycerol (n-C14:1) + H2O -> Glycerophosphoglycerol + H+ + Tetradecenoate (n-C14:1)  (cytosol)
   MetaNetX MNXR101192

57. Glycerophosphodiester phosphodiesterase (Glycerophosphoglycerol), EC 3.1.4.46
   Glycerophosphoglycerol + H2O -> Glycerol 3-phosphate + Glycerol + H+  (cytosol)
   Genes: k141_24_39
   MetaNetX MNXR100413

58. Lysophospholipase L2 (2-acylglycerophosphoglycerol, n-C16:1)
   2-Acyl-sn-glycero-3-phosphoglycerol (n-C16:1) + H2O -> Glycerophosphoglycerol + H+ + Hexadecenoate (n-C16:1)  (cytosol)
   MetaNetX MNXR101194

59. Phosphatidate phosphatase (periplasmic, n-C14:1)
   H2O + 1,2-ditetradec-7-enoyl-sn-glycerol 3-phosphate -> 1,2-Diacyl-sn-glycerol (ditetradec-7-enoyl, n-C14:1) + Phosphate  (periplasm)
   MetaNetX MNXR102349

60. Phosphatidate phosphatase (periplasmic, n-C16:0), EC 3.1.3.4
   H2O + 1,2-dihexadecanoyl-sn-glycerol 3-phosphate -> 1,2-Diacyl-sn-glycerol (dihexadecanoyl, n-C16:0) + Phosphate  (periplasm)
   MetaNetX MNXR102350

61. Phosphatidate phosphatase (periplasmic, n-C16:1)
   H2O + 1,2-dihexadec-9-enoyl-sn-glycerol 3-phosphate -> 1,2-Diacyl-sn-glycerol (dihexadec-9-enoyl, n-C16:1) + Phosphate  (periplasm)
   MetaNetX MNXR102353

62. Phosphatidylglycerol phosphate phosphatase (periplasm, n-C14:0), EC 3.1.3.27
   H2O + Phosphatidylglycerophosphate (didodecanoyl, n-C12:0) -> Phosphatidylglycerol (didodecanoyl, n-C12:0) + Phosphate  (periplasm)
   MetaNetX MNXR102560

63. Phospholipase A1 (phosphatidylglycerol, n-C12:0) (periplasm)
   H2O + Phosphatidylglycerol (didodecanoyl, n-C12:0) -> 2-Acyl-sn-glycero-3-phosphoglycerol (n-C12:0) + Dodecanoate (n-C12:0) + H+  (periplasm)
   MetaNetX MNXR102981

64. Phospholipase A2 (phosphatidylglycerol, n-C12:0) (periplasm)
   H2O + Phosphatidylglycerol (didodecanoyl, n-C12:0) -> 1-Acyl-sn-glycero-3-phosphoglycerol (n-C12:0) + Dodecanoate (n-C12:0) + H+  (periplasm)
   MetaNetX MNXR103003

65. Lysophospholipase L1 (2-acylglycerophosphoglycerol, n-C12:0) (periplasm)
   1-Acyl-sn-glycero-3-phosphoglycerol (n-C12:0) + H2O -> Dodecanoate (n-C12:0) + Glycerophosphoglycerol + H+  (periplasm)
   MetaNetX MNXR101155

66. Phosphatidylglycerol phosphate phosphatase (periplasm, n-C14:0)
   H2O + Phosphatidylglycerophosphate (ditetradecanoyl, n-C14:0) -> Phosphatidylglycerol (ditetradecanoyl, n-C14:0) + Phosphate  (periplasm)
   MetaNetX MNXR102561

67. Cardiolipin synthase (periplasmic, n-C14:0)
   2 Phosphatidylglycerol (ditetradecanoyl, n-C14:0) <-> Cardiolipin (tetratetradecanoyl, n-C14:0) + Glycerol  (periplasm)
   MetaNetX MNXR96782

68. Cardiolipin hydrolase (periplasm, n-C14:0)
   Cardiolipin (tetratetradecanoyl, n-C14:0) + H2O -> H+ + 1,2-ditetradecanoyl-sn-glycerol 3-phosphate + Phosphatidylglycerol (ditetradecanoyl, n-C14:0)  (periplasm)
   MetaNetX MNXR96775

69. Phosphatidate phosphatase (periplasmic, n-C14:0)
   H2O + 1,2-ditetradecanoyl-sn-glycerol 3-phosphate -> 1,2-Diacyl-sn-glycerol (ditetradecanoyl, n-C14:0) + Phosphate  (periplasm)
   MetaNetX MNXR102348

70. Phospholipase A1 (phosphatidylglycerol, n-C14:0) (periplasm)
   H2O + Phosphatidylglycerol (ditetradecanoyl, n-C14:0) -> 2-Acyl-sn-glycero-3-phosphoglycerol (n-C14:0) + H+ + Tetradecanoate (n-C14:0)  (periplasm)
   MetaNetX MNXR102982

71. Cardiolipin synthase (periplasmic, n-C18:0)
   2 Phosphatidylglycerol (dioctadecanoyl, n-C18:0) <-> Cardiolipin (tetraoctadecanoyl, n-C18:0) + Glycerol  (periplasm)
   MetaNetX MNXR96787

72. Cardiolipin hydrolase (periplasm, n-C18:0)
   Cardiolipin (tetraoctadecanoyl, n-C18:0) + H2O -> H+ + 1,2-dioctadecanoyl-sn-glycerol 3-phosphate + Phosphatidylglycerol (dioctadecanoyl, n-C18:0)  (periplasm)
   MetaNetX MNXR96779

73. Phosphatidate phosphatase (periplasmic, n-C18:0)
   H2O + 1,2-dioctadecanoyl-sn-glycerol 3-phosphate -> 1,2-Diacyl-sn-glycerol (dioctadecanoyl, n-C18:0) + Phosphate  (periplasm)
   MetaNetX MNXR102354

74. Phospholipase A1 (phosphatidylglycerol, n-C18:0) (periplasm)
   H2O + Phosphatidylglycerol (dioctadecanoyl, n-C18:0) -> 2-Acyl-sn-glycero-3-phosphoglycerol (n-C18:0) + H+ + Octadecanoate (n-C18:0)  (periplasm)
   MetaNetX MNXR102986

75. Cardiolipin synthase (periplasmic, n-C18:1)
   2 Phosphatidylglycerol (dioctadec-11-enoyl, n-C18:1) <-> Cardiolipin (tetraoctadec-11-enoyl, n-C18:1) + Glycerol  (periplasm)
   MetaNetX MNXR96788

76. Cardiolipin hydrolase (periplasm, n-C18:1)
   Cardiolipin (tetraoctadec-11-enoyl, n-C18:1) + H2O -> H+ + 1,2-dioctadec-11-enoyl-sn-glycerol 3-phosphate + Phosphatidylglycerol (dioctadec-11-enoyl, n-C18:1)  (periplasm)
   MetaNetX MNXR96780

77. Phosphatidate phosphatase (periplasmic, n-C18:1)
   H2O + 1,2-dioctadec-11-enoyl-sn-glycerol 3-phosphate -> 1,2-Diacyl-sn-glycerol (dioctadec-11-enoyl, n-C18:1) + Phosphate  (periplasm)
   MetaNetX MNXR102356

78. Phospholipase A1 (phosphatidylglycerol, n-C18:1) (periplasm)
   H2O + Phosphatidylglycerol (dioctadec-11-enoyl, n-C18:1) -> 2-Acyl-sn-glycero-3-phosphoglycerol (n-C18:1) + H+ + Octadecenoate (n-C18:1)  (periplasm)
   MetaNetX MNXR102987

79. Phosphatidylglycerol phosphate phosphatase (periplasm, n-C14:1)
   H2O + Phosphatidylglycerophosphate (ditetradec-7-enoyl, n-C14:1) -> Phosphatidylglycerol (ditetradec-7-enoyl, n-C14:1) + Phosphate  (periplasm)
   MetaNetX MNXR102562

80. Phospholipase A1 (phosphatidylglycerol, n-C14:1) (periplasm)
   H2O + Phosphatidylglycerol (ditetradec-7-enoyl, n-C14:1) -> 2-Acyl-sn-glycero-3-phosphoglycerol (n-C14:1) + H+ + Tetradecenoate (n-C14:1)  (periplasm)
   MetaNetX MNXR102983

81. Phosphatidylglycerol phosphate phosphatase (periplasm, n-C16:0), EC 3.1.3.27
   H2O + Phosphatidylglycerophosphate (dihexadecanoyl, n-C16:0) -> Phosphatidylglycerol (dihexadecanoyl, n-C16:0) + Phosphate  (periplasm)
   MetaNetX MNXR102563

82. Phospholipase A1 (phosphatidylglycerol, n-C16:0) (periplasm)
   H2O + Phosphatidylglycerol (dihexadecanoyl, n-C16:0) -> 2-Acyl-sn-glycero-3-phosphoglycerol (n-C16:0) + H+ + Hexadecanoate (n-C16:0)  (periplasm)
   MetaNetX MNXR102984

83. Phosphatidylglycerol phosphate phosphatase (periplasm, n-C16:1), EC 3.1.3.27
   H2O + Phosphatidylglycerophosphate (dihexadec-9-enoyl, n-C16:1) -> Phosphatidylglycerol (dihexadec-9-enoyl, n-C16:1) + Phosphate  (periplasm)
   MetaNetX MNXR102565

84. Phospholipase A1 (phosphatidylglycerol, n-C16:1) (periplasm)
   H2O + Phosphatidylglycerol (dihexadec-9-enoyl, n-C16:1) -> 2-Acyl-sn-glycero-3-phosphoglycerol (n-C16:1) + H+ + Hexadecenoate (n-C16:1)  (periplasm)
   MetaNetX MNXR102985

85. Phosphatidylglycerol phosphate phosphatase (periplasm, n-C18:0), EC 3.1.3.27
   H2O + Phosphatidylglycerophosphate (dioctadecanoyl, n-C18:0) -> Phosphatidylglycerol (dioctadecanoyl, n-C18:0) + Phosphate  (periplasm)
   MetaNetX MNXR102566

86. Phosphatidylglycerol phosphate phosphatase (periplasm, n-C18:1), EC 3.1.3.27
   H2O + Phosphatidylglycerophosphate (dioctadec-11-enoyl, n-C18:1) -> Phosphatidylglycerol (dioctadec-11-enoyl, n-C18:1) + Phosphate  (periplasm)
   MetaNetX MNXR102567

87. Phospholipase A1 (phosphatidylethanolamine, n-C12:0) (periplasm)
   H2O + Phosphatidylethanolamine (didodecanoyl, n-C12:0) -> 2-Acyl-sn-glycero-3-phosphoethanolamine (n-C12:0) + Dodecanoate (n-C12:0) + H+  (periplasm)
   MetaNetX MNXR102974

88. Phospholipase A1 (phosphatidylethanolamine, n-C14:0) (periplasm)
   H2O + Phosphatidylethanolamine (ditetradecanoyl, n-C14:0) -> 2-Acyl-sn-glycero-3-phosphoethanolamine (n-C14:0) + H+ + Tetradecanoate (n-C14:0)  (periplasm)
   MetaNetX MNXR102975

89. Phospholipase A1 (phosphatidylethanolamine, n-C14:1) (periplasm)
   H2O + Phosphatidylethanolamine (ditetradec-7-enoyl, n-C14:1) -> 2-Acyl-sn-glycero-3-phosphoethanolamine (n-C14:1) + H+ + Tetradecenoate (n-C14:1)  (periplasm)
   MetaNetX MNXR102976

90. Phospholipase A1 (phosphatidylethanolamine, n-C16:0) (periplasm), EC 3.1.1.32
   H2O + Phosphatidylethanolamine (dihexadecanoyl, n-C16:0) -> 2-Acyl-sn-glycero-3-phosphoethanolamine (n-C16:0) + H+ + Hexadecanoate (n-C16:0)  (periplasm)
   MetaNetX MNXR102977

91. Phospholipase A1 (phosphatidylethanolamine, n-C16:1) (periplasm)
   H2O + Phosphatidylethanolamine (dihexadec-9enoyl, n-C16:1) -> 2-Acyl-sn-glycero-3-phosphoethanolamine (n-C16:1) + H+ + Hexadecenoate (n-C16:1)  (periplasm)
   MetaNetX MNXR102978

92. Phospholipase A1 (phosphatidylethanolamine, n-C18:0) (periplasm), EC 3.1.1.32
   H2O + Phosphatidylethanolamine (dioctadecanoyl, n-C18:0) -> 2-Acyl-sn-glycero-3-phosphoethanolamine (n-C18:0) + H+ + Octadecanoate (n-C18:0)  (periplasm)
   MetaNetX MNXR102979

93. Phospholipase A1 (phosphatidylethanolamine, n-C18:1) (periplasm)
   H2O + Phosphatidylethanolamine (dioctadec-11-enoyl, n-C18:1) -> 2-Acyl-sn-glycero-3-phosphoethanolamine (n-C18:1) + H+ + Octadecenoate (n-C18:1)  (periplasm)
   MetaNetX MNXR102980

94. Phospholipase A2 (phosphatidate, n-C12:0) (periplasm), EC 3.1.1.4
   H2O + 1,2-didodecanoyl-sn-glycerol 3-phosphate -> 1-dodecanoyl-sn-glycerol 3-phosphate + Dodecanoate (n-C12:0) + H+  (periplasm)
   MetaNetX MNXR102989

95. Lysophospholipase L1 (2-acylglycerophosphotidate, n-C12:0) (periplasm), EC 3.1.1.5
   1-dodecanoyl-sn-glycerol 3-phosphate + H2O -> Dodecanoate (n-C12:0) + Glycerol 3-phosphate + H+  (periplasm)
   MetaNetX MNXR101141

Genes: k141_58_1, k141_118_3, k141_197_15, k141_177_36, k141_130_8, k141_156_14, k141_98_128, k141_24_39, k141_109_11, k141_118_17

Subsystem: Glycerophospholipid metabolism